Oscillatoria-nigro-viridis (paromita98/RECONSTRUCTION-OF-GENOME-SCALE-METABOLIC-MODEL): beta-(1,4)-mannan degradation
Organism: an organism or community that the file does not name
3 reactions and 1 gene.

- D-mannose-6-phosphate <=> D-fructose-6-phosphate in the cytosol. D-mannose-6-phosphate aldose-ketose-isomerase (EC 5.3.1.8), encoded by NC_019729_1_4985325_4986410.
- D-mannose-6-phosphate <=> D-Mannose1-phosphate in the cytosol. D-Mannose 6-phosphate 1,6-phosphomutase (EC 5.4.2.8, 2.7.5.7), no gene assigned.
- D-mannose-6-phosphate <=> 6-O-phosphonato-beta-D-fructofuranose in the cytosol. D-mannose-6-phosphate aldose-ketose-isomerase (EC 5.3.1.8), encoded by NC_019729_1_4985325_4986410.